Lipopolysaccharide biosynthesis in Acinetobacter baumannii OIFC035
Subsystem of AGORA2 Acinetobacter baumannii OIFC035, a genome-scale metabolic model of Acinetobacter baumannii OIFC035, version 2.01. It holds 30 reactions and 11 genes.

1. 3-deoxy-D-manno-octulosonic-acid 8-phosphate synthease, reversible (KDOPSr), EC 2.5.1.55
   D-Arabinose 5-phosphate + H2O + Phosphoenolpyruvate <-> 3-Deoxy-D-manno-octulosonate 8-phosphate + phosphate  (cytosol)
   Genes: ACIN5035_RS14270

2. 3-deoxy-manno-octulosonate-8-phosphatase (KDOPP), EC 3.1.3.45
   H2O + 3-Deoxy-D-manno-octulosonate 8-phosphate -> 3-Deoxy-D-manno-2-octulosonate + phosphate  (cytosol)
   Genes: ACIN5035_RS14845

3. 3-deoxy-manno-octulosonate cytidylyltransferase (KDOCT2), EC 2.7.7.38
   CTP + 3-Deoxy-D-manno-2-octulosonate -> CMP-3-deoxy-D-manno-octulosonate + Diphosphate  (cytosol)
   Genes: ACIN5035_RS17785

4. 3-deoxy-D-manno-octulosonic acid transferase (CDOSKT), EC 2.4.99.13
   CMP-3-deoxy-D-manno-octulosonate + KDO-lipid IV(A) <-> CMP + H+ + KDO(2)-lipid IV(A)  (cytosol)

5. Endotoxin Synthesis (lauroyl transferase) (EDTXS1), EC 2.3.1.-
   Dodecanoyl-ACP (n-C12:0ACP) + KDO(2)-lipid IV(A) -> acyl carrier protein + KDO(2)-lipid IV(A) with laurate  (cytosol)
   Genes: ACIN5035_RS07860 or ACIN5035_RS12225 or ACIN5035_RS14745

6. Endotoxin Synthesis (myristoyl transferase) (EDTXS2), EC 2.3.1.-
   KDO(2)-lipid IV(A) with laurate + Myristoyl-ACP (n-C14:0ACP) -> acyl carrier protein + KDO(2)-lipid (A)  (cytosol)

7. heptosyltransferase I (LPS core synthesis) (HEPT1), EC 2.4.1.-
   ADP-L-glycero-D-manno-heptose + KDO(2)-lipid (A) -> ADP + H+ + heptosyl-kdo2-lipidA  (cytosol)

8. heptosyltransferase II (LPS core synthesis) (HEPT2), EC 2.4.1.-
   ADP-L-glycero-D-manno-heptose + heptosyl-kdo2-lipidA -> ADP + H+ + heptosyl-heptosyl-kdo2-lipidA  (cytosol)

9. LPS heptose kinase I (LPS core synthesis) (HEPK1), EC 2.7.1.166
   ATP + heptosyl-heptosyl-kdo2-lipidA -> ADP + H+ + phospho-heptosyl-heptosyl-kdo2-lipidA  (cytosol)

10. heptosyltransferase III (LPS core synthesis) (HEPT3), EC 2.4.1.-
   ADP-L-glycero-D-manno-heptose + phospho-heptosyl-heptosyl-kdo2-lipidA -> ADP + H+ + heptosyl-phospho-heptosyl-heptosyl-kdo2-lipidA  (cytosol)

11. LPS heptose kinase II (LPS core synthesis) (HEPK2), EC 2.7.1.167
   ATP + heptosyl-phospho-heptosyl-heptosyl-kdo2-lipidA -> ADP + H+ + phospho-heptosyl-phospho-heptosyl-heptosyl-kdo2-lipidA  (cytosol)

12. 3-deoxy-D-manno-octulosonic acid transferase III (LPS core biosynthesis) (MOAT3C), EC 2.4.99.12
   CMP-3-deoxy-D-manno-octulosonate + phospho-heptosyl-phospho-heptosyl-heptosyl-kdo2-lipidA -> CMP + H+ + kdo-phospho-heptosyl-phospho-heptosyl-heptosyl-kdo2-lipidA  (cytosol)

13. rhamnosyltransferase I (LPS core biosynthesis) (RHAT1), EC 2.4.1.-
   dTDP-L-rhamnose + kdo-phospho-heptosyl-phospho-heptosyl-heptosyl-kdo2-lipidA -> dTDP + H+ + inner core oligosaccharide lipid A (E coli)  (cytosol)

14. glucosyltransferase I (LPS core synthesis) (GLCTR1), EC 2.4.1.-
   inner core oligosaccharide lipid A (E coli) + UDPglucose -> glucosyl-inner core oligosaccharide lipid A + H+ + UDP  (cytosol)

15. galactosyltransferase I (LPS core synthesis) (GALT1), EC 2.4.1.-
   glucosyl-inner core oligosaccharide lipid A + UDPglucose -> galactosyl-glucosyl-inner core oligosaccharide lipid A + H+ + UDP  (cytosol)

16. glucosyltransferase II (LPS core synthesis) (GLCTR2), EC 2.4.1.-
   galactosyl-glucosyl-inner core oligosaccharide lipid A + UDPglucose -> glucosyl-galactosyl-glucosyl-inner core oligosaccharide lipid A + H+ + UDP  (cytosol)

17. glucosyltransferase III (LPS core synthesis) (GLCTR3), EC 2.4.1.-
   glucosyl-galactosyl-glucosyl-inner core oligosaccharide lipid A + UDPglucose -> glucosyl-glucosyl-galactosyl-glucosyl-inner core oligosaccharide lipid A + H+ + UDP  (cytosol)

18. heptosyltransferase IV (LPS core synthesis) (HEPT4), EC 2.4.1.56
   ADP-L-glycero-D-manno-heptose + glucosyl-glucosyl-galactosyl-glucosyl-inner core oligosaccharide lipid A -> ADP + core oligosaccharide lipid A + H+  (cytosol)

19. 3-deoxy-D-manno-octulosonic acid transferase (MOAT), EC 2.4.99.12
   CMP-3-deoxy-D-manno-octulosonate + 2,3,23-Tetrakis(beta-hydroxymyristoyl)-D-glucosaminyl-1,6-beta-D-glucosamine 1,4-bisphosphate -> CMP + H+ + KDO-lipid IV(A)  (cytosol)

20. sedoheptulose 7-phosphate isomerase (reversible) (S7PIr), EC 5.3.1.-
   Sedoheptulose 7-phosphate <-> D-Glycero-D-manno-heptose 7-phosphate  (cytosol)

21. D-glycero-D-manno-heptose 7-phosphate kinase (GMHEPK), EC 2.7.1.167, 2.7.7.70
   ATP + D-Glycero-D-manno-heptose 7-phosphate -> ADP + D-Glycero-D-manno-heptose 1,7-bisphosphate + H+  (cytosol)

22. D-glycero-D-manno-heptose 1,7-bisphosphate phosphatase (GMHEPPA), EC 3.1.3.82, 3.1.3.83
   D-Glycero-D-manno-heptose 1,7-bisphosphate + H2O -> D-Glycero-D-manno-heptose 1-phosphate + phosphate  (cytosol)

23. D-glycero-D-manno-hepose 1-phosphate adenyltransferase (GMHEPAT), EC 2.7.1.167, 2.7.7.70
   ATP + D-Glycero-D-manno-heptose 1-phosphate + H+ -> ADP-D-glycero-D-manno-heptose + Diphosphate  (cytosol)

24. ADP-D-glycero-D-manno-heptose epimerase (AGMHE), EC 5.1.3.20
   ADP-D-glycero-D-manno-heptose -> ADP-L-glycero-D-manno-heptose  (cytosol)

25. dTDP-4-dehydrorhamnose reductase, reversible (TDPDRRr), EC 1.1.1.133
   dTDP-4-dehydro-6-deoxy-L-mannose(2-) + H+ + NADPH <-> dTDP-L-rhamnose + NADP+  (cytosol)

26. UDP-3-O-acetylglucosamine deacetylase (UHGADA), EC 3.5.1.108
   H2O + UDP-3-O-(3-hydroxytetradecanoyl)-N-acetylglucosamine -> Acetate + UDP-3-O-(3-hydroxytetradecanoyl)-D-glucosamine  (cytosol)
   Genes: ACIN5035_RS08820

27. UDP-3-O-(3-hydroxymyristoyl)glucosamine acyltransferase (U23GAAT), EC 2.3.1.191
   (R)-3-Hydroxytetradecanoyl-[acyl-carrier protein] + UDP-3-O-(3-hydroxytetradecanoyl)-D-glucosamine -> acyl carrier protein + H+ + UDP-2,3-bis(3-hydroxytetradecanoyl)glucosamine  (cytosol)
   Genes: ACIN5035_RS13890

28. Lipid A disaccaride synthase (LPADSS), EC 2.4.1.182
   2,3-Bis(3-hydroxytetradecanoyl)-beta-D-glucosaminyl 1-phosphate + UDP-2,3-bis(3-hydroxytetradecanoyl)glucosamine -> H+ + Lipid A Disaccharide + UDP  (cytosol)
   Genes: ACIN5035_RS18220

29. Tetraacyldisaccharide 4kinase (TDSK), EC 2.7.1.130
   ATP + Lipid A Disaccharide -> ADP + H+ + 2,3,23-Tetrakis(beta-hydroxymyristoyl)-D-glucosaminyl-1,6-beta-D-glucosamine 1,4-bisphosphate  (cytosol)
   Genes: ACIN5035_RS17780

30. UDP-sugar hydrolase (USHD), EC 3.6.1.45
   H2O + UDP-2,3-bis(3-hydroxytetradecanoyl)glucosamine -> 2 H+ + 2,3-Bis(3-hydroxytetradecanoyl)-beta-D-glucosaminyl 1-phosphate + UMP  (cytosol)
   Genes: ACIN5035_RS05585

Genes: ACIN5035_RS07860, ACIN5035_RS12225, ACIN5035_RS14745, ACIN5035_RS17785, ACIN5035_RS14845, ACIN5035_RS14270, ACIN5035_RS18220, ACIN5035_RS17780, ACIN5035_RS13890, ACIN5035_RS08820, ACIN5035_RS05585